Glutamate metabolism in Bacillus cereus VD014
Subsystem of AGORA2 Bacillus cereus VD014, a genome-scale metabolic model of Bacillus cereus VD014, version 2.01. It holds 16 reactions and 25 genes.

1. 1-pyrroline-5-carboxylate dehydrogenase (P5CD), EC 1.5.1.12
   1-Pyrroline-5-carboxylate + 2 H2O + NAD+ -> L-glutamate + H+ + NADH  (cytosol)
   Genes: IIA_RS01210

2. ATP:L-glutamate 1-phosphotransferase (G1PT)
   ATP + L-glutamate + H+ <-> ADP + L-Glutamyl 1-phosphate  (cytosol)
   Genes: IIA_RS24470 or WP_001036350.1

3. Glutamine Synthetase (GLNS), EC 6.3.1.2
   ATP + L-glutamate + Ammonium -> ADP + L-glutamine + H+ + phosphate  (cytosol)
   Genes: 1053223.3.3473_18.peg

4. L-Glutamine:D-glutamyl-peptide 5-glutamyltransferase (GLUGT)
   D-Glutamyl-peptide + L-glutamine <-> 5-L-Glutamyl-D-glutamyl-peptide + Ammonium  (cytosol)
   Genes: IIA_RS18700 or WP_000635343.1

5. glutaminase (GLUN), EC 1.4.1.13, 1.4.7.1, 3.5.1.2, 3.5.1.38, 4.3.3.6, 6.3.4.2, 6.3.5.2, 6.3.5.4, 6.3.5.5
   L-glutamine + H2O -> L-glutamate + Ammonium  (cytosol)
   Genes: 1053223.3.2267.peg or 1053223.3.342.peg

6. Glutamate Decarboxylase (GLUDC), EC 4.1.1.15
   L-glutamate + H+ -> 4-Aminobutanoate + CO2  (cytosol)
   Genes: WP_001075296.1 or IIA_RS18695 or WP_000084899.1

7. 4-aminobutyrate transaminase (ABTA), EC 2.6.1.19
   4-Aminobutanoate + 2-Oxoglutarate -> L-glutamate + Succinic semialdehyde  (cytosol)
   Genes: IIA_RS01290

8. glutamate dehydrogenase (NAD) (GLUDxi), EC 1.4.1.4
   L-glutamate + H2O + NAD+ -> 2-Oxoglutarate + H+ + NADH + Ammonium  (cytosol)
   Genes: 1053223.3.1307_6.peg

9. D-alanine transaminase (ALATA_D), EC 2.6.1.21
   2-Oxoglutarate + D-alanine <-> D-Glutamate + Pyruvate  (cytosol)
   Genes: (IIA_RS10380 or IIA_RS25000) or (WP_000312916.1 or WP_000648388.1)

10. D-Glutamate hydro-lyase (cyclizing) (GLUHL)
   D-Glutamate <-> 5-Oxo-D-proline + H2O  (cytosol)
   Genes: WP_000621701.1 or IIA_RS21115

11. D-Glutamate(D-aspartate):oxygen oxidoreductase (deaminating) (GLUOOR)
   D-Glutamate + H2O + O2 -> 2-Oxoglutarate + Hydrogen peroxide + Ammonium  (cytosol)
   Genes: WP_001215263.1

12. glutamate dehydrogenase (NADP) (GLUDy), EC 1.4.1.4
   L-glutamate + H2O + NADP+ <-> 2-Oxoglutarate + H+ + NADPH + Ammonium  (cytosol)
   Genes: 1053223.3.1307_2.peg

13. L-Glutamate:NADP+ oxidoreductase (transaminating) (GLUOX), EC 1.4.1.13
   2 L-glutamate + NADP+ <-> 2-Oxoglutarate + L-glutamine + H+ + NADPH  (cytosol)
   Genes: IIA_RS02045 and unknown gene

14. glutamate synthase (NADH2) (GLUSx), EC 1.4.1.13
   2-Oxoglutarate + L-glutamine + H+ + NADH -> 2 L-glutamate + NAD+  (cytosol)
   Genes: 1053223.3.371_1.peg

15. glutamate racemase (GLUR), EC 5.1.1.3
   D-Glutamate <-> L-glutamate  (cytosol)
   Genes: 1053223.3.4271.peg or 1053223.3.683.peg

16. 1-pyrroline-5-carboxylate dehydrogenase (PUTA3), EC 1.5.1.12
   L-Glutamate 5-semialdehyde + H2O + NAD+ -> L-glutamate + 2 H+ + NADH  (cytosol)
   Genes: IIA_RS01210